thiamine diphosphate biosynthesis III (Staphylococcus) in an organism or community that the file does not name
Subsystem of BT (cumbof/muODE), a genome-scale metabolic model of an organism or community that the file does not name. It holds 3 reactions and 6 genes.

- 4-Methyl-5--2-phosphoethyl-thiazole + 4-Amino-2-methyl-5-diphosphomethylpyrimidine -> PPi + Thiamine phosphate in the cytosol. 2-methyl-4-amino-5-hydroxymethylpyrimidine-diphosphate:4-methyl-5-(2-phosphoethyl)-thiazole 2-methyl-4-aminopyridine-5-methenyltransferase (EC 2.5.1.3), encoded by CP092641_1_3366. KEGG R03223; MetaNetX MNXR104908.
- H2O + Thiamine phosphate -> Phosphate + Thiamin in the cytosol. thiamin monophosphate phosphohydrolase (EC 3.1.3.2, 3.1.3.1), encoded by CP092641_1_1536 or CP092641_1_2269 or CP092641_1_4621 or CP092641_1_607 or CP092641_1_888. KEGG R02135; MetaNetX MNXR104823.
- H+ + 4-Amino-2-methyl-5-diphosphomethylpyrimidine + 2-(2-Carboxy-4-methylthiazol-5-yl)ethyl phosphate -> CO2 + PPi + Thiamine phosphate in the cytosol. thiamine-phosphate diphosphorylase (EC 2.5.1.3), encoded by CP092641_1_3366.